One subsystem of Path2Models BMID000000142049, a genome-scale metabolic model of Streptococcus equi subsp. zooepidemicus (strain MGCS10565): 7 reactions and 1 gene.
The model assigns no subsystems; reactions are grouped by the KEGG pathway of their KEGG reaction, so a group may be only a fragment of its pathway. Arrows are two-way because the pipeline did not curate directions.

- 3-methyl-2-oxobutanoate + L-alanine zwitterion <-> L-valine zwitterion + pyruvate in the intracellular. L-Valine:pyruvate aminotransferase (EC 2.6.1.66), encoded by Sez_1146.
- 3-methyl-2-oxobutanoate + L-glutamate <-> L-valine zwitterion + 2-oxoglutarate in the intracellular. L-Valine:2-oxoglutarate aminotransferase (EC 2.6.1.42, 2.6.1.6), encoded by Sez_1146.
- 2-oxoglutarate + L-isoleucine zwitterion <-> (S)-3-methyl-2-oxovalerate + L-glutamate in the intracellular. L-Isoleucine:2-oxoglutarate aminotransferase (EC 2.6.1.42, 2.6.1.67), encoded by Sez_1146.
- H2O + L-isoleucine zwitterion + NAD(+) <-> H(+) + NADH(2-) + NH4(+) + (S)-3-methyl-2-oxovalerate in the intracellular. L-Isoleucine:NAD+ oxidoreductase(deaminating) (EC 1.4.1.9), encoded by Sez_1146.
- H(+) + NADH(2-) + NH4(+) + 4-methyl-2-oxopentanoate <-> L-leucine zwitterion + H2O + NAD(+) in the intracellular. L-leucine:NAD+ oxidoreductase (deaminating) (EC 1.4.1.9), encoded by Sez_1146.
- 4-methyl-2-oxopentanoate + L-glutamate <-> L-leucine zwitterion + 2-oxoglutarate in the intracellular. L-Leucine:2-oxoglutarate aminotransferase (EC 2.6.1.42, 2.6.1.6, 2.6.1.67), encoded by Sez_1146.
- H(+) + NADH(2-) + NH4(+) + 3-methyl-2-oxobutanoate <-> L-valine zwitterion + H2O + NAD(+) in the intracellular. L-Valine:NAD+ oxidoreductase(deaminating) (EC 1.4.1.23, 1.4.1.9), encoded by Sez_1146.

Subsystem: Valine, leucine and isoleucine biosynthesis